# Biosynthesis of secondary metabolites - Dehalobacter restrictus (part 2 of 2)
KEGG pathway drs01110
Organism: Dehalobacter restrictus (Prokaryotes > Bacteria > Clostridia > Dehalobacter)
The steps and any description are KEGG's general ones. This genome's genes are matched to them by orthology.

Further reactions
Glyoxylate + L-Glutamate <=> 2-Oxoglutarate + Glycine. Glycine + 2-Oxoglutarate <=> Glyoxylate + L-Glutamate (R00372, EC 2.6.1.44, 2.6.1.-). Catalysed by alanine-glyoxylate transaminase / serine-glyoxylate transaminase / serine-pyruvate transaminase: DEHRE_14375; 2-aminoadipate transaminase: DEHRE_07995.
Glycine <=> L-Serine. 5,10-Methylenetetrahydrofolate + Glycine + H2O <=> Tetrahydrofolate + L-Serine (R00945, EC 2.1.2.1). Catalysed by glycine hydroxymethyltransferase: glyA (DEHRE_14260).
L-Serine + Glyoxylate <=> Hydroxypyruvate + Glycine (R00588, EC 2.6.1.45). Catalysed by alanine-glyoxylate transaminase / serine-glyoxylate transaminase / serine-pyruvate transaminase: DEHRE_14375.
Hydroxypyruvate <=> D-Glycerate. D-Glycerate + NAD+ <=> Hydroxypyruvate + NADH + H+ (R01388, EC 1.1.1.29). Catalysed by glycerate dehydrogenase: DEHRE_09270.
2-Methoxy-6-all-trans-polyprenyl-1,4-benzoquinol <=> 5-Methoxy-2-methyl-3-(all-trans-polyprenyl)benzene-1,4-diol. S-Adenosyl-L-methionine + 2-Methoxy-6-all-trans-polyprenyl-1,4-benzoquinol <=> S-Adenosyl-L-homocysteine + 5-Methoxy-2-methyl-3-(all-trans-polyprenyl)benzene-1,4-diol (R09737, EC 2.1.1.201). Catalysed by demethylmenaquinone methyltransferase / 2-methoxy-6-polyprenyl-1,4-benzoquinol methylase: DEHRE_06170.
Anthraniloyl-CoA <=> 2-Methylquinolin-4-ol. Anthraniloyl-CoA + 2 Malonyl-CoA <=> 2-Methylquinolin-4-ol + 3 CO2 + 3 CoA (R12049, EC 2.3.1.-). Catalysed by acyl carrier protein: DEHRE_05245, DEHRE_13380.
Indoleglycerol phosphate <=> Indole. Indoleglycerol phosphate <=> Indole + D-Glyceraldehyde 3-phosphate (R02340, EC 4.2.1.20). Catalysed by tryptophan synthase alpha chain: DEHRE_07010; tryptophan synthase beta chain: DEHRE_07005; tryptophan synthase beta chain: DEHRE_08020.
L-Methionine <=> S-Adenosyl-L-methionine. Orthophosphate + Diphosphate + S-Adenosyl-L-methionine <=> ATP + L-Methionine + H2O (R00177, EC 2.5.1.6). Catalysed by S-adenosylmethionine synthetase: DEHRE_11065.
Acetyl-CoA + Oxaloacetate <=> Citrate. Citrate + CoA <=> Acetyl-CoA + H2O + Oxaloacetate (R00351, EC 2.3.3.5). Catalysed by 2-methylcitrate synthase: DEHRE_13310, DEHRE_13820.
Citrate <=> cis-Aconitate. Citrate <=> cis-Aconitate + H2O (R01325, EC 4.2.1.3). Catalysed by aconitate hydratase A / 2-methylisocitrate dehydratase: DEHRE_09125.
cis-Aconitate <=> Isocitrate. Isocitrate <=> cis-Aconitate + H2O (R01900, EC 4.2.1.3). Catalysed by aconitate hydratase A / 2-methylisocitrate dehydratase: DEHRE_09125.
L-Arogenate <=> L-Phenylalanine. L-Arogenate <=> L-Phenylalanine + H2O + CO2 (R00691, EC 4.2.1.51). Catalysed by chorismate mutase / prephenate dehydratase: DEHRE_04970.
trans,trans-Farnesyl diphosphate <=> di-trans,poly-cis-Undecaprenyl diphosphate. trans,trans-Farnesyl diphosphate + 8 Isopentenyl diphosphate <=> di-trans,poly-cis-Undecaprenyl diphosphate + 8 Diphosphate (R06447, EC 2.5.1.31). Catalysed by undecaprenyl diphosphate synthase: DEHRE_05535, DEHRE_12420.
trans,trans-Farnesyl diphosphate <=> all-trans-Heptaprenyl diphosphate. trans,trans-Farnesyl diphosphate + 4 Isopentenyl diphosphate <=> all-trans-Heptaprenyl diphosphate + 4 Diphosphate (R09247, EC 2.5.1.30). Catalysed by heptaprenyl diphosphate synthase component 2: DEHRE_09335.
Acyl-carrier protein + Malonyl-CoA <=> Malonyl-[acyl-carrier protein]. Malonyl-CoA + Acyl-carrier protein <=> CoA + Malonyl-[acyl-carrier protein] (R01626, EC 2.3.1.39). Catalysed by [acyl-carrier-protein] S-malonyltransferase: DEHRE_13370.
Acetyl-CoA <=> Malonyl-CoA. ATP + Acetyl-CoA + HCO3- <=> ADP + Orthophosphate + Malonyl-CoA (R00742, EC 6.4.1.2). Catalysed by acetyl-CoA carboxylase, biotin carboxylase subunit: DEHRE_13345; acetyl-CoA carboxylase carboxyl transferase subunit alpha: DEHRE_13335; acetyl-CoA carboxylase carboxyl transferase subunit beta: DEHRE_13340; acetyl-CoA carboxylase biotin carboxyl carrier protein: DEHRE_13355.
Acetaldehyde <=> Acetate. Acetaldehyde + NAD+ + H2O <=> Acetate + NADH + H+ (R00710, EC 1.2.1.3). Catalysed by aldehyde dehydrogenase (NAD+): DEHRE_03895.
Acetate <=> Acetyl-CoA. ATP + Acetate + CoA <=> AMP + Diphosphate + Acetyl-CoA (R00235, EC 6.2.1.1). Catalysed by acetyl-CoA synthetase: DEHRE_06265, DEHRE_07740, DEHRE_09010.
Malonyl-CoA <=> Dodecanoyl-[acyl-carrier protein]. Malonyl-CoA + Acetyl-CoA <=> Dodecanoyl-[acyl-carrier protein] (R11671). Catalysed by 3-oxoacyl-[acyl-carrier protein] reductase: DEHRE_13365; [acyl-carrier-protein] S-malonyltransferase: DEHRE_13370.
L-Aspartate <=> Oxaloacetate. L-Aspartate + 2-Oxoglutarate <=> Oxaloacetate + L-Glutamate (R00355, EC 2.6.1.1). Catalysed by aspartate aminotransferase: DEHRE_02775; aspartate aminotransferase: DEHRE_13595.
Pyruvate <=> Phosphoenolpyruvate. ATP + Pyruvate <=> ADP + Phosphoenolpyruvate (R00200, EC 2.7.1.40). Catalysed by pyruvate kinase: DEHRE_07345.
Pyruvate <=> Acetyl-CoA. 2 Reduced ferredoxin + Acetyl-CoA + CO2 + 2 H+ <=> 2 Oxidized ferredoxin + Pyruvate + CoA (R01196, EC 1.2.7.1, 1.2.7.11). Catalysed by 2-oxoglutarate/2-oxoacid ferredoxin oxidoreductase subunit alpha: DEHRE_09030; 2-oxoglutarate/2-oxoacid ferredoxin oxidoreductase subunit beta: DEHRE_09025; pyruvate-ferredoxin/flavodoxin oxidoreductase: DEHRE_00640, DEHRE_13475.
L-Tyrosine <=> 3-(4-Hydroxyphenyl)pyruvate. L-Tyrosine + 2-Oxoglutarate <=> 3-(4-Hydroxyphenyl)pyruvate + L-Glutamate (R00734, EC 2.6.1.1, 2.6.1.9). Catalysed by aspartate aminotransferase: DEHRE_02775; histidinol-phosphate aminotransferase: DEHRE_10985; aspartate aminotransferase: DEHRE_13595.
Geranylgeranyl diphosphate <=> all-trans-Nonaprenyl diphosphate. Geranylgeranyl diphosphate + 5 Isopentenyl diphosphate <=> all-trans-Nonaprenyl diphosphate + 5 Diphosphate (R09251, EC 2.5.1.85). Catalysed by all-trans-nonaprenyl-diphosphate synthase: DEHRE_09350.
Dimethylallyl diphosphate <=> tRNA containing 6-isopentenyladenosine. Dimethylallyl diphosphate + tRNA adenine <=> Diphosphate + tRNA containing 6-isopentenyladenosine (R01122, EC 2.5.1.75). Catalysed by tRNA dimethylallyltransferase: DEHRE_07410.
Menaquinone <=> Menaquinol. Menaquinone + H+ + NADH <=> Menaquinol + NAD+ (R02964, EC 1.6.5.2). Catalysed by NAD(P)H dehydrogenase (quinone): DEHRE_01270.
Phylloquinol <=> Phylloquinone. Phylloquinone + NADH + H+ <=> Phylloquinol + NAD+ (R03816, EC 1.6.5.2). Catalysed by NAD(P)H dehydrogenase (quinone): DEHRE_01270.
2-Oxoglutarate <=> Succinyl-CoA. 2 Reduced ferredoxin + Succinyl-CoA + CO2 + 2 H+ <=> 2 Oxidized ferredoxin + 2-Oxoglutarate + CoA (R01197, EC 1.2.7.11, 1.2.7.3). Catalysed by 2-oxoglutarate/2-oxoacid ferredoxin oxidoreductase subunit alpha: DEHRE_09030; 2-oxoglutarate/2-oxoacid ferredoxin oxidoreductase subunit beta: DEHRE_09025; 2-oxoglutarate ferredoxin oxidoreductase subunit delta: DEHRE_09035; 2-oxoglutarate ferredoxin oxidoreductase subunit gamma: DEHRE_09020.
L-Glutamate <=> 2-Oxoglutarate. 2 L-Glutamate + NADP+ <=> L-Glutamine + 2-Oxoglutarate + NADPH + H+ (R00114, EC 1.4.1.13). Catalysed by glutamate synthase (NADPH) large chain: DEHRE_12065; glutamate synthase (NADPH) small chain: DEHRE_12060.
L-Glutamate <=> L-Glutamyl 5-phosphate. ATP + L-Glutamate <=> ADP + L-Glutamyl 5-phosphate (R00239, EC 2.7.2.11). Catalysed by glutamate 5-kinase: DEHRE_08825.
L-Glutamate <=> N-Acetyl-L-glutamate. Acetyl-CoA + L-Glutamate <=> CoA + N-Acetyl-L-glutamate (R00259, EC 2.3.1.1). Catalysed by amino-acid N-acetyltransferase: DEHRE_06045; glutamate N-acetyltransferase / amino-acid N-acetyltransferase: DEHRE_02745.
N-Acetyl-L-glutamate <=> N-Acetyl-L-glutamate 5-phosphate. ATP + N-Acetyl-L-glutamate <=> ADP + N-Acetyl-L-glutamate 5-phosphate (R02649, EC 2.7.2.8). Catalysed by acetylglutamate kinase: DEHRE_02750.
Protoporphyrin <=> Magnesium protoporphyrin. ATP + Protoporphyrin + Magnesium cation + H2O <=> ADP + Orthophosphate + Magnesium protoporphyrin + 2 H+ (R03877, EC 6.6.1.1). Catalysed by magnesium chelatase subunit I: DEHRE_01465.
3-Phospho-D-glycerate <=> 3-Phospho-D-glyceroyl phosphate. ATP + 3-Phospho-D-glycerate <=> ADP + 3-Phospho-D-glyceroyl phosphate (R01512, EC 2.7.2.3). Catalysed by phosphoglycerate kinase: pgk (DEHRE_13990).
3-Phospho-D-glycerate <=> 3-Phosphonooxypyruvate. 3-Phospho-D-glycerate + NAD+ <=> 3-Phosphonooxypyruvate + NADH + H+ (R01513, EC 1.1.1.95). Catalysed by D-3-phosphoglycerate dehydrogenase / 2-oxoglutarate reductase: DEHRE_01165, DEHRE_05425.
L-Serine <=> Pyruvate. L-Serine <=> Pyruvate + Ammonia (R00220, EC 4.3.1.17). Catalysed by L-serine dehydratase: DEHRE_05185, DEHRE_05190.
O-Phospho-L-serine <=> 3-Phosphonooxypyruvate. O-Phospho-L-serine + 2-Oxoglutarate <=> 3-Phosphonooxypyruvate + L-Glutamate (R04173, EC 2.6.1.52). Catalysed by phosphoserine aminotransferase: DEHRE_01160.
L-Homocysteine <=> L-Methionine. 5-Methyltetrahydrofolate + L-Homocysteine <=> Tetrahydrofolate + L-Methionine (R00946, EC 2.1.1.13). Catalysed by 5-methyltetrahydrofolate--homocysteine methyltransferase: DEHRE_12350.
2-(2'-Methylthio)ethylmalic acid <=> 3-(2'-Methylthio)ethylmalic acid (R08620, EC 4.2.1.170). Catalysed by 3-isopropylmalate/(R)-2-methylmalate dehydratase large subunit: DEHRE_08920.
2-Oxo-5-methylthiopentanoic acid <=> Homomethionine. 2-Oxo-5-methylthiopentanoic acid + L-Amino acid <=> Homomethionine + 2-Oxo acid (R08622, EC 2.6.1.-). Catalysed by branched-chain amino acid aminotransferase: DEHRE_08950.
D-Glycerate <=> 2-Phospho-D-glycerate. D-Glycerate + ATP <=> 2-Phospho-D-glycerate + ADP (R08572, EC 2.7.1.165). Catalysed by glycerate 2-kinase: DEHRE_09275.
2-Phospho-D-glycerate <=> Phosphoenolpyruvate. 2-Phospho-D-glycerate <=> Phosphoenolpyruvate + H2O (R00658, EC 4.2.1.11). Catalysed by enolase 1/2/3: eno (DEHRE_13975).
2-Phospho-D-glycerate <=> 3-Phospho-D-glycerate (R01518, EC 5.4.2.12). Catalysed by 2,3-bisphosphoglycerate-independent phosphoglycerate mutase: DEHRE_13980; 2,3-bisphosphoglycerate-independent phosphoglycerate mutase: DEHRE_08140.
Ammonia <=> L-Glutamine. L-Glutamine + H2O <=> L-Glutamate + Ammonia (R00256, EC 6.3.5.5). Catalysed by carbamoyl-phosphate synthase large subunit: DEHRE_04280, carB, DEHRE_11145; carbamoyl-phosphate synthase small subunit: DEHRE_04275, DEHRE_11150.
L-Proline <=> (S)-1-Pyrroline-5-carboxylate. L-Proline + NAD+ <=> (S)-1-Pyrroline-5-carboxylate + NADH + H+ (R01248, EC 1.5.1.2). Catalysed by pyrroline-5-carboxylate reductase: DEHRE_08830.
L-Proline <=> (S)-1-Pyrroline-5-carboxylate. L-Proline + NADP+ <=> (S)-1-Pyrroline-5-carboxylate + NADPH + H+ (R01251, EC 1.5.1.2). Catalysed by pyrroline-5-carboxylate reductase: DEHRE_08830.
ATP + Glycerol <=> ADP + sn-Glycerol 3-phosphate (R00847, EC 2.7.1.30). Catalysed by glycerol kinase: glpK (DEHRE_00800).
Links D-Glyceraldehyde and D-Glycerate. D-Glyceraldehyde + NAD+ + H2O <=> D-Glycerate + NADH + H+ (R01752, EC 1.2.1.3). Catalysed by aldehyde dehydrogenase (NAD+): DEHRE_03895.
Phosphatidate <=> CDP-diacylglycerol. CTP + Phosphatidate <=> Diphosphate + CDP-diacylglycerol (R01799, EC 2.7.7.41). Catalysed by phosphatidate cytidylyltransferase: DEHRE_05540.
Phosphatidate <=> 1-Acyl-sn-glycerol 3-phosphate. Phosphatidate + CoA <=> 1-Acyl-sn-glycerol 3-phosphate + Acyl-CoA (R02241, EC 2.3.1.51). Catalysed by 1-acyl-sn-glycerol-3-phosphate acyltransferase: DEHRE_09435.
ADP <=> ATP. ATP + NDP <=> ADP + Nucleoside triphosphate (R00331, EC 2.7.4.6). Catalysed by nucleoside-diphosphate kinase: DEHRE_01050.
L-Glutamate 5-semialdehyde <=> L-Glutamyl 5-phosphate. L-Glutamate 5-semialdehyde + Orthophosphate + NADP+ <=> L-Glutamyl 5-phosphate + NADPH + H+ (R03313, EC 1.2.1.41). Catalysed by glutamate-5-semialdehyde dehydrogenase: proA (DEHRE_08820).
N-Acetyl-L-glutamate 5-semialdehyde <=> N-Acetyl-L-glutamate 5-phosphate. N-Acetyl-L-glutamate 5-semialdehyde + Orthophosphate + NADP+ <=> N-Acetyl-L-glutamate 5-phosphate + NADPH + H+ (R03443, EC 1.2.1.38). Catalysed by N-acetyl-gamma-glutamyl-phosphate reductase: argC (DEHRE_02740).
S-Adenosylmethioninamine + Putrescine <=> Spermidine. S-Adenosylmethioninamine + Putrescine <=> 5'-Methylthioadenosine + Spermidine (R01920, EC 2.5.1.16). Catalysed by spermidine synthase: DEHRE_01525.
sn-Glycerol 3-phosphate <=> Glycerone phosphate. sn-Glycerol 3-phosphate + NAD+ <=> Glycerone phosphate + NADH + H+ (R00842, EC 1.1.1.94). Catalysed by glycerol-3-phosphate dehydrogenase (NAD(P)+): gpsA (DEHRE_09405).
sn-Glycerol 3-phosphate <=> Glycerone phosphate. sn-Glycerol 3-phosphate + NADP+ <=> Glycerone phosphate + NADPH + H+ (R00844, EC 1.1.1.94). Catalysed by glycerol-3-phosphate dehydrogenase (NAD(P)+): gpsA.
sn-Glycerol 3-phosphate <=> 1-Acyl-sn-glycerol 3-phosphate. Acyl phosphate + sn-Glycerol 3-phosphate <=> 1-Acyl-sn-glycerol 3-phosphate + Orthophosphate (R12241, EC 2.3.1.275). Catalysed by acyl phosphate:glycerol-3-phosphate acyltransferase: DEHRE_09410.
D-Ribulose 5-phosphate <=> D-Xylulose 5-phosphate (R01529, EC 5.1.3.1). Catalysed by ribulose-phosphate 3-epimerase: DEHRE_05160.
2-Polyprenyl-6-methoxy-1,4-benzoquinone <=> 2-Polyprenyl-3-methyl-6-methoxy-1,4-benzoquinone. 2-Polyprenyl-6-methoxy-1,4-benzoquinone + S-Adenosyl-L-methionine <=> 2-Polyprenyl-3-methyl-6-methoxy-1,4-benzoquinone + S-Adenosyl-L-homocysteine (R08774). Catalysed by demethylmenaquinone methyltransferase / 2-methoxy-6-polyprenyl-1,4-benzoquinol methylase: DEHRE_06170.
D-Fructose 6-phosphate <=> D-Fructose 1,6-bisphosphate. ATP + D-Fructose 6-phosphate <=> ADP + D-Fructose 1,6-bisphosphate (R00756, EC 2.7.1.11). Catalysed by 6-phosphofructokinase 1: DEHRE_08520.
D-Fructose 1,6-bisphosphate <=> Glycerone phosphate + D-Glyceraldehyde 3-phosphate (R01068, EC 4.1.2.13). Catalysed by fructose-bisphosphate aldolase, class II: DEHRE_13840.
D-Glyceraldehyde 3-phosphate <=> Glycerone phosphate (R01015, EC 5.3.1.1). Catalysed by triosephosphate isomerase (TIM): tpiA (DEHRE_13985).
D-Glyceraldehyde 3-phosphate <=> 3-Phospho-D-glyceroyl phosphate. D-Glyceraldehyde 3-phosphate + Orthophosphate + NAD+ <=> 3-Phospho-D-glyceroyl phosphate + NADH + H+ (R01061, EC 1.2.1.12). Catalysed by glyceraldehyde 3-phosphate dehydrogenase (phosphorylating): gapA (DEHRE_07340).
D-Glyceraldehyde 3-phosphate + D-Fructose 6-phosphate <=> D-Erythrose 4-phosphate + D-Xylulose 5-phosphate. D-Fructose 6-phosphate + D-Glyceraldehyde 3-phosphate <=> D-Erythrose 4-phosphate + D-Xylulose 5-phosphate (R01067, EC 2.2.1.1). Catalysed by transketolase: DEHRE_14110, DEHRE_14115.
D-Glyceraldehyde 3-phosphate + Sedoheptulose 7-phosphate <=> D-Xylulose 5-phosphate + D-Ribose 5-phosphate. Sedoheptulose 7-phosphate + D-Glyceraldehyde 3-phosphate <=> D-Ribose 5-phosphate + D-Xylulose 5-phosphate (R01641, EC 2.2.1.1). Catalysed by transketolase: DEHRE_14110, DEHRE_14115.
D-Ribose 5-phosphate <=> 5-Phospho-alpha-D-ribose 1-diphosphate. ATP + D-Ribose 5-phosphate <=> AMP + 5-Phospho-alpha-D-ribose 1-diphosphate (R01049, EC 2.7.6.1). Catalysed by ribose-phosphate pyrophosphokinase: DEHRE_00960.
D-Ribose 5-phosphate <=> D-Ribulose 5-phosphate (R01056, EC 5.3.1.6). Catalysed by ribose 5-phosphate isomerase B: DEHRE_14270.
D-Glyceraldehyde 3-phosphate + Sedoheptulose 7-phosphate <=> D-Erythrose 4-phosphate + D-Fructose 6-phosphate. Sedoheptulose 7-phosphate + D-Glyceraldehyde 3-phosphate <=> D-Erythrose 4-phosphate + D-Fructose 6-phosphate (R08575, EC 2.2.1.2). Catalysed by transaldolase: DEHRE_14325.
D-Fructose 6-phosphate <=> D-Fructose 1,6-bisphosphate. D-Fructose 1,6-bisphosphate + H2O <=> D-Fructose 6-phosphate + Orthophosphate (R00762, EC 3.1.3.11). Catalysed by fructose-1,6-bisphosphatase II: glpX (DEHRE_14320).
L-2-Aminoadipate <=> 2-Oxoadipate. L-2-Aminoadipate + 2-Oxoglutarate <=> 2-Oxoadipate + L-Glutamate (R01939, EC 2.6.1.39). Catalysed by 2-aminoadipate transaminase: DEHRE_07995.
Indole <=> L-Tryptophan. L-Serine + Indole <=> L-Tryptophan + H2O (R00674, EC 4.2.1.20). Catalysed by tryptophan synthase alpha chain: DEHRE_07010; tryptophan synthase beta chain: DEHRE_07005; tryptophan synthase beta chain: DEHRE_08020.
L-Arginine <=> L-Citrulline. L-Arginine + H2O <=> L-Citrulline + Ammonia (R00552, EC 3.5.3.6). Catalysed by arginine deiminase: DEHRE_07470.
L-Arginine <=> Agmatine. L-Arginine <=> Agmatine + CO2 (R00566, EC 4.1.1.19). Catalysed by arginine decarboxylase: DEHRE_01520.
Agmatine <=> N-Carbamoylputrescine. Agmatine + H2O <=> N-Carbamoylputrescine + Ammonia (R01416, EC 3.5.3.12). Catalysed by agmatine deiminase: DEHRE_07735.
Agmatine <=> N1-[(S)-3-amino-3-carboxypropyl]agmatine. N1-[(S)-3-amino-3-carboxypropyl]agmatine + NADP+ + H2O <=> Agmatine + L-Aspartate 4-semialdehyde + NADPH + H+ (R13291, EC 1.5.1.55). Catalysed by carboxyaminopropylagmatine dehydrogenase: DEHRE_12460.
N1-[(S)-3-amino-3-carboxypropyl]agmatine <=> N1-(3-Aminopropyl)agmatine. N1-[(S)-3-amino-3-carboxypropyl]agmatine <=> N1-(3-Aminopropyl)agmatine + CO2 (R13284, EC 4.1.1.127). Catalysed by carboxyaminopropylagmatine decarboxylase: DEHRE_12455.
Prephenate <=> 3-(4-Hydroxyphenyl)pyruvate. Prephenate + NAD+ <=> 3-(4-Hydroxyphenyl)pyruvate + CO2 + NADH + H+ (R01728, EC 1.3.1.12). Catalysed by prephenate dehydrogenase: DEHRE_04955.
Isocitrate <=> Oxalosuccinate. Isocitrate + NADP+ <=> Oxalosuccinate + NADPH + H+ (R01899, EC 1.1.1.42). Catalysed by isocitrate dehydrogenase: DEHRE_09670.
Oxalosuccinate <=> 2-Oxoglutarate. Oxalosuccinate <=> 2-Oxoglutarate + CO2 (R00268, EC 1.1.1.42). Catalysed by isocitrate dehydrogenase: DEHRE_09670.
(S)-Malate <=> Fumarate. (S)-Malate <=> Fumarate + H2O (R01082, EC 4.2.1.2). Catalysed by fumarate hydratase subunit alpha: DEHRE_12970; fumarate hydratase subunit beta: DEHRE_12965.
D-Glucose 1-phosphate <=> alpha-D-Glucose 6-phosphate (R00959, EC 5.4.2.2). Catalysed by phosphoglucomutase: DEHRE_13735.
alpha-D-Glucose 6-phosphate <=> beta-D-Glucose 6-phosphate (R02739, EC 5.3.1.9). Catalysed by glucose-6-phosphate isomerase: pgi (DEHRE_13740).
alpha-D-Glucose 6-phosphate <=> beta-D-Fructose 6-phosphate (R02740, EC 5.3.1.9). Catalysed by glucose-6-phosphate isomerase: pgi.
alpha-D-Glucose 6-phosphate <=> D-Fructose 6-phosphate (R13199, EC 5.3.1.9). Catalysed by glucose-6-phosphate isomerase: pgi.
D-Glucose 1-phosphate <=> D-Glucose 6-phosphate (R08639, EC 5.4.2.2). Catalysed by phosphoglucomutase: DEHRE_13735.
D-Glucose 6-phosphate <=> D-Fructose 6-phosphate (R00771, EC 5.3.1.9). Catalysed by glucose-6-phosphate isomerase: pgi.
1D-myo-Inositol 3-phosphate <=> myo-Inositol. 1D-myo-Inositol 3-phosphate + H2O <=> myo-Inositol + Orthophosphate (R01187, EC 3.1.3.25). Catalysed by myo-inositol-1(or 4)-monophosphatase: DEHRE_09555.
L-Homoserine <=> O-Succinyl-L-homoserine. Succinyl-CoA + L-Homoserine <=> CoA + O-Succinyl-L-homoserine (R01777, EC 2.3.1.46). Catalysed by homoserine O-succinyltransferase/O-acetyltransferase: DEHRE_12450.
Succinate <=> Succinyl-CoA. ATP + Succinate + CoA <=> ADP + Orthophosphate + Succinyl-CoA (R00405, EC 6.2.1.5). Catalysed by succinyl-CoA synthetase alpha subunit: DEHRE_06065; succinyl-CoA synthetase beta subunit: DEHRE_06055.
Geranyl diphosphate <=> all-trans-Nonaprenyl diphosphate. Geranyl diphosphate + 7 Isopentenyl diphosphate <=> all-trans-Nonaprenyl diphosphate + 7 Diphosphate (R09250, EC 2.5.1.84). Catalysed by all-trans-nonaprenyl-diphosphate synthase: DEHRE_09350.
Aminofructose 6-phosphate <=> Iminoerythrose 4-phosphate. Aminofructose 6-phosphate + D-Ribose 5-phosphate <=> Iminoerythrose 4-phosphate + Sedoheptulose 7-phosphate (R06590, EC 2.2.1.1). Catalysed by transketolase: DEHRE_14110, DEHRE_14115.
AMP <=> ADP. ATP + AMP <=> 2 ADP (R00127, EC 2.7.4.3). Catalysed by adenylate kinase: DEHRE_02645.
IMP <=> 1-(5'-Phosphoribosyl)-5-formamido-4-imidazolecarboxamide. IMP + H2O <=> 1-(5'-Phosphoribosyl)-5-formamido-4-imidazolecarboxamide (R01127, EC 3.5.4.10). Catalysed by phosphoribosylaminoimidazolecarboxamide formyltransferase / IMP cyclohydrolase: purH (DEHRE_05075).
IMP <=> Xanthosine 5'-phosphate. IMP + NAD+ + H2O <=> Xanthosine 5'-phosphate + NADH + H+ (R01130, EC 1.1.1.205). Catalysed by IMP dehydrogenase: DEHRE_07635.
Xanthosine 5'-phosphate <=> Xanthine. Xanthosine 5'-phosphate + Diphosphate <=> Xanthine + 5-Phospho-alpha-D-ribose 1-diphosphate (R02142, EC 2.4.2.8). Catalysed by hypoxanthine phosphoribosyltransferase: DEHRE_10085, DEHRE_11805.
Xanthosine 5'-phosphate <=> Xanthosine. Xanthosine 5'-phosphate + H2O <=> Xanthosine + Orthophosphate (R02719, EC 3.1.3.5). Catalysed by 5'/3'-nucleotidase: DEHRE_08450.
Xanthosine <=> Xanthine. Xanthosine + Orthophosphate <=> Xanthine + alpha-D-Ribose 1-phosphate (R02297, EC 2.4.2.1). Catalysed by purine-nucleoside phosphorylase: DEHRE_06750.
L-Asparagine <=> L-Aspartate. ATP + L-Aspartate + L-Glutamine + H2O <=> AMP + Diphosphate + L-Asparagine + L-Glutamate (R00578, EC 6.3.5.4). Catalysed by asparagine synthase (glutamine-hydrolysing): DEHRE_06985.
Ethanol <=> Acetaldehyde. Ethanol + NAD+ <=> Acetaldehyde + NADH + H+ (R00754, EC 1.1.1.1). Catalysed by alcohol dehydrogenase: DEHRE_04700.
5-Phosphoribosylamine <=> 5-Phospho-alpha-D-ribose 1-diphosphate. 5-Phosphoribosylamine + Diphosphate + L-Glutamate <=> L-Glutamine + 5-Phospho-alpha-D-ribose 1-diphosphate + H2O (R01072, EC 2.4.2.14). Catalysed by amidophosphoribosyltransferase: DEHRE_05060.
L-Leucine <=> 4-Methyl-2-oxopentanoate. L-Leucine + 2-Oxoglutarate <=> 4-Methyl-2-oxopentanoate + L-Glutamate (R01090, EC 2.6.1.42). Catalysed by branched-chain amino acid aminotransferase: DEHRE_08950.
Apo-[acyl-carrier protein] <=> Acyl-carrier protein. CoA + Apo-[acyl-carrier protein] <=> Adenosine 3',5'-bisphosphate + Acyl-carrier protein (R01625, EC 2.7.8.7). Catalysed by holo-[acyl-carrier protein] synthase: DEHRE_12085.
N-Acetylornithine <=> N-Acetyl-L-glutamate 5-semialdehyde. N-Acetylornithine + 2-Oxoglutarate <=> N-Acetyl-L-glutamate 5-semialdehyde + L-Glutamate (R02283, EC 2.6.1.11). Catalysed by acetylornithine/N-succinyldiaminopimelate aminotransferase: DEHRE_02755.
5-Phosphoribosylamine <=> 5'-Phosphoribosylglycinamide. ATP + 5-Phosphoribosylamine + Glycine <=> ADP + Orthophosphate + 5'-Phosphoribosylglycinamide (R04144, EC 6.3.4.13). Catalysed by phosphoribosylamine---glycine ligase: DEHRE_05080.
5'-Phosphoribosylglycinamide <=> 5'-Phosphoribosyl-N-formylglycinamide. 10-Formyltetrahydrofolate + 5'-Phosphoribosylglycinamide <=> Tetrahydrofolate + 5'-Phosphoribosyl-N-formylglycinamide (R04325, EC 2.1.2.2). Catalysed by phosphoribosylglycinamide formyltransferase 1: DEHRE_05070.
5'-Phosphoribosyl-N-formylglycinamide <=> 2-(Formamido)-N1-(5'-phosphoribosyl)acetamidine. ATP + 5'-Phosphoribosyl-N-formylglycinamide + L-Glutamine + H2O <=> ADP + Orthophosphate + 2-(Formamido)-N1-(5'-phosphoribosyl)acetamidine + L-Glutamate (R04463, EC 6.3.5.3). Catalysed by phosphoribosylformylglycinamidine synthase: DEHRE_13850.
2-(Formamido)-N1-(5'-phosphoribosyl)acetamidine <=> Aminoimidazole ribotide. ATP + 2-(Formamido)-N1-(5'-phosphoribosyl)acetamidine <=> ADP + Orthophosphate + Aminoimidazole ribotide (R04208, EC 6.3.3.1). Catalysed by phosphoribosylformylglycinamidine cyclo-ligase: DEHRE_05065.
5-Carboxyamino-1-(5-phospho-D-ribosyl)imidazole <=> 1-(5-Phospho-D-ribosyl)-5-amino-4-imidazolecarboxylate (R07405, EC 5.4.99.18). Catalysed by 5-(carboxyamino)imidazole ribonucleotide mutase: DEHRE_05045.
1-(5-Phospho-D-ribosyl)-5-amino-4-imidazolecarboxylate <=> 1-(5'-Phosphoribosyl)-5-amino-4-(N-succinocarboxamide)-imidazole. ATP + 1-(5-Phospho-D-ribosyl)-5-amino-4-imidazolecarboxylate + L-Aspartate <=> ADP + Orthophosphate + 1-(5'-Phosphoribosyl)-5-amino-4-(N-succinocarboxamide)-imidazole (R04591, EC 6.3.2.6). Catalysed by phosphoribosylaminoimidazole-succinocarboxamide synthase: DEHRE_05055.
1-(5'-Phosphoribosyl)-5-amino-4-(N-succinocarboxamide)-imidazole <=> 1-(5'-Phosphoribosyl)-5-amino-4-imidazolecarboxamide. 1-(5'-Phosphoribosyl)-5-amino-4-(N-succinocarboxamide)-imidazole <=> Fumarate + 1-(5'-Phosphoribosyl)-5-amino-4-imidazolecarboxamide (R04559, EC 4.3.2.2). Catalysed by adenylosuccinate lyase: DEHRE_05050.
1-(5'-Phosphoribosyl)-5-amino-4-imidazolecarboxamide <=> 1-(5'-Phosphoribosyl)-5-formamido-4-imidazolecarboxamide. 10-Formyltetrahydrofolate + 1-(5'-Phosphoribosyl)-5-amino-4-imidazolecarboxamide <=> Tetrahydrofolate + 1-(5'-Phosphoribosyl)-5-formamido-4-imidazolecarboxamide (R04560, EC 2.1.2.3). Catalysed by phosphoribosylaminoimidazolecarboxamide formyltransferase / IMP cyclohydrolase: purH.
2-Octaprenyl-6-methoxy-1,4-benzoquinone <=> 2-Octaprenyl-3-methyl-6-methoxy-1,4-benzoquinone. 2-Octaprenyl-6-methoxy-1,4-benzoquinone + S-Adenosyl-L-methionine <=> 2-Octaprenyl-3-methyl-6-methoxy-1,4-benzoquinone + S-Adenosyl-L-homocysteine (R04990). Catalysed by demethylmenaquinone methyltransferase / 2-methoxy-6-polyprenyl-1,4-benzoquinol methylase: DEHRE_06170.
UDP-glucose <=> D-Glucose 1-phosphate. UTP + D-Glucose 1-phosphate <=> Diphosphate + UDP-glucose (R00289, EC 2.7.7.9). Catalysed by UTP--glucose-1-phosphate uridylyltransferase: DEHRE_09745, DEHRE_13290.

Other genes on the map
DEHRE_03175: pyruvate phosphate dikinase [K01006; EC 2.7.9.1]
DEHRE_05240: phosphate acyltransferase [K03621; EC 2.3.1.274]
DEHRE_07730: N-carbamoylputrescine amidase [K12251; EC 3.5.1.53]

Modules complete in this genome
Lysine biosynthesis, DAP aminotransferase pathway, aspartate => lysine (M00527)
Valine/isoleucine biosynthesis, pyruvate => valine / 2-oxobutanoate => isoleucine (M00019)
Cysteine biosynthesis, serine => cysteine (M00021)
Tryptophan biosynthesis, chorismate => tryptophan (M00023)
Histidine biosynthesis, PRPP => histidine (M00026)
Menaquinone biosynthesis, chorismate (+ polyprenyl-PP) => menaquinol (M00116)
Threonine biosynthesis, aspartate => homoserine => threonine (M00018)
Leucine biosynthesis, 2-oxoisovalerate => 2-oxoisocaproate (M00432)
Heme biosynthesis, archaea, siroheme => heme (M00847)

Related pathways
Glycolysis / Gluconeogenesis; Citrate cycle (TCA cycle); Pentose phosphate pathway; Ascorbate and aldarate metabolism; Ubiquinone and other terpenoid-quinone biosynthesis; Arginine biosynthesis; Purine metabolism; Alanine, aspartate and glutamate metabolism; Glycine, serine and threonine metabolism; Monobactam biosynthesis; Cysteine and methionine metabolism; Valine, leucine and isoleucine degradation; Valine, leucine and isoleucine biosynthesis; Lysine biosynthesis; Carbapenem biosynthesis; Histidine metabolism; Tryptophan metabolism; Phenylalanine, tyrosine and tryptophan biosynthesis; Novobiocin biosynthesis; Starch and sucrose metabolism; Streptomycin biosynthesis; Polyketide sugar unit biosynthesis; Acarbose and validamycin biosynthesis; Glycerophospholipid metabolism; Glyoxylate and dicarboxylate metabolism; Butanoate metabolism; Riboflavin metabolism; Pantothenate and CoA biosynthesis; Porphyrin metabolism; Terpenoid backbone biosynthesis
